One subsystem of AGORA2 Enterococcus faecalis ERV37, a genome-scale metabolic model of Enterococcus faecalis ERV37, version 2.01: 19 reactions and 30 genes.

1. Methyltransferase, EC 2.1.1.-
   5 Methyltetrahydropteroyltri L glutamate + S-Adenosyl-L-homocysteine + H+ ⇌ S-Adenosyl-L-methionine + Tetrahydropteroyltri L glutamate  (cytosol)
   Genes: WP_002383670.1

2. S-adenosyl-L-methionine:S-adenosyl-L-methionine 3-amino-3-carboxypropyltransferase
   3 S-Adenosyl-L-methionine ⇌ 3 5-Methylthioadenosine + 4 H+ + Nicotianamine  (cytosol)
   Genes: HMPREF1333_RS18570 or WP_002383912.1

3. Adenosylhomocysteinase, EC 3.3.1.1
   S-Adenosyl-L-homocysteine + H2O ⇌ Adenosine + L-homocysteine  (cytosol)
   Genes: HMPREF1333_RS13235 or WP_002383189.1

4. Cystathionine Beta-Synthase, EC 4.2.1.22
   L-homocysteine + L-serine → L-cystathionine + H2O  (cytosol)
   Genes: 1134790.3.1072_8.peg or 1134790.3.2812_5.peg

5. Cystathionine G-Lyase, EC 4.4.1.1
   L-cystathionine + H2O → 2-Oxobutanoate + L-cysteine + Ammonium  (cytosol)
   Genes: HMPREF1333_RS09545

6. O-succinylhomoserine lyase (elimination), reversible, EC 4.2.99.9
   H2O + O-Succinyl-L-homoserine ⇌ 2-Oxobutanoate + H+ + Ammonium + Succinate  (cytosol)
   Genes: WP_002416015.1

7. O-succinylhomoserine lyase reversible, EC 4.2.99.9
   L-cysteine + O-Succinyl-L-homoserine ⇌ L-cystathionine + H+ + Succinate  (cytosol)
   Genes: WP_002416015.1

8. cystathionine b-lyase, EC 4.4.1.8
   L-cystathionine + H2O → L-homocysteine + Ammonium + Pyruvate  (cytosol)
   Genes: 1134790.3.2007_18.peg

9. 3-sulfolactate bisulfite-lyase
   3-Sulfolactate ⇌ H+ + Pyruvate + Sulfite  (cytosol)
   Genes: HMPREF1333_RS08700 or WP_002358003.1

10. cysteine synthase (Thiosulfate), EC 2.5.1.47
   O-Acetyl-L-serine + Reduced thioredoxin + thiosulfate(2-) ⇌ Acetate + L-cysteine + H+ + Sulfite + Oxidized thioredoxin  (cytosol)
   Genes: WP_002383912.1 or HMPREF1333_RS18570

11. Cysteine Desulfhydrase, EC 4.4.1.1
   L-cysteine + H2O → Hydrogen sulfide + Ammonium + Pyruvate  (cytosol)
   Genes: HMPREF1333_RS09545 or (HMPREF1333_RS14385 or WP_010773431.1 or HMPREF1333_RS04415)

12. cysteine synthase, EC 2.5.1.47
   O-Acetyl-L-serine + Hydrogen sulfide → Acetate + L-cysteine + H+  (cytosol)
   Genes: 1134790.3.1072_8.peg or 1134790.3.2812_5.peg

13. L-methionine-S-oxide reductase, reversible, EC 1.8.4.13, 1.8.4.14
   L-Methionine Sulfoxide + Reduced thioredoxin ⇌ H2O + L-methionine + Oxidized thioredoxin  (cytosol)
   Genes: HMPREF1333_RS19025

14. Methionine Adenosyltransferase, EC 2.5.1.6
   ATP + H2O + L-methionine → S-Adenosyl-L-methionine + phosphate + Diphosphate  (cytosol)
   Genes: HMPREF1333_RS10060

15. S-adenosylhomocysteine nucleosidase reversible, EC 3.2.2.9
   S-Adenosyl-L-homocysteine + H2O ⇌ Adenine + S-Ribosyl-L-homocysteine  (cytosol)
   Genes: HMPREF1333_RS10905 and HMPREF1333_RS10905

16. S-ribosylhomocysteine cleavage enzyme, EC 4.4.1.21
   S-Ribosyl-L-homocysteine → 4,5-dihydroxy-2,3-pentanedione + L-homocysteine  (cytosol)
   Genes: HMPREF1333_RS08500 or WP_002357960.1

17. 3-Mercaptolactate:NAD+ Oxidoreductase, EC 1.1.1.27
   3-Mercaptolactate + NAD+ ⇌ H+ + 3-mercaptopyruvate + NADH  (cytosol)
   Genes: WP_002356251.1 or HMPREF1333_RS17390 or WP_002355458.1 or HMPREF1333_RS05660

18. Serine acetyltransferase (EC 2.3.1.30)
   Acetyl-CoA + L-serine → O-Acetyl-L-serine + CoA  (cytosol)
   Genes: 1134790.3.454_1.peg or 1134790.3.920_3.peg

19. L-Serine Ammonia-Lyase Ec:4.3.1.17
   L-serine → Ammonium + Pyruvate  (cytosol)
   Genes: (HMPREF1333_RS16595 or HMPREF1333_RS06000) and (HMPREF1333_RS16590 or HMPREF1333_RS06005)

Subsystem: Methionine and cysteine metabolism